One subsystem of C_difficile_630 (cumbof/muODE), a genome-scale metabolic model of an organism or community that the file does not name: 7 reactions and 3 genes.

1. NADP+ 2'-phosphohydrolase, EC 3.1.3.2, 3.1.3.1
   H2O + NADP -> Phosphate + NAD  (cytosol)
   Genes: NC_009089_1_2965

2. Riboflavin-5-phosphate phosphohydrolase (acid optimum), EC 3.1.3.2, 3.1.3.1
   H2O + FMN -> Phosphate + Riboflavin  (cytosol)
   Genes: NC_009089_1_2965

3. Glycerone phosphate phosphohydrolase (alkaline optimum), EC 3.1.3.2, 3.1.3.1
   H2O + Glycerone-phosphate -> Phosphate + Glycerone  (cytosol)
   Genes: NC_009089_1_2965

4. thiamin monophosphate phosphohydrolase, EC 3.1.3.2, 3.1.3.1
   H2O + Thiamine phosphate -> Phosphate + Thiamin  (cytosol)
   Genes: NC_009089_1_2670 or NC_009089_1_2965 or NC_009089_1_3490

5. 4-Nitrophenyl phosphate phosphohydrolase, EC 3.1.3.2, 3.1.3.1
   H2O + 4-Nitrophenyl phosphate -> Phosphate + PNP  (cytosol)
   Genes: NC_009089_1_2965

6. 2-Amino-4-hydroxy-6-(erythro-1,2,3-trihydroxypropyl) dihydropteridine triphosphate phosphohydrolase (alkaline optimum), EC 3.1.3.2, 3.1.3.1
   3 H2O + 7,8-Dihydroneopterin 3'-triphosphate -> 3 Phosphate + 2 H+ + Dihydroneopterin  (cytosol)
   Genes: NC_009089_1_2965

7. alkaline phosphatase, EC 3.1.3.2, 3.1.3.1
   H2O + ethylphosphate -> Phosphate + Ethanol  (cytosol)
   Genes: NC_009089_1_2965

Subsystem: NAD phosphorylation and dephosphorylation